SRR9205974.asm1 (Gibbons-Lab/2021_microbiome_course_data): Lipid Metabolism
Organism: an organism or community that the file does not name
11 reactions and 8 genes.
The model file names no subsystems; reactions are grouped by the subsystem or pathway that their identifiers have in BiGG, VMH, KEGG or MetaCyc, so a group may be only a fragment of its pathway.

reaction | equation | compartment | EC | gene rule | PMID
3-Methyl-2-oxopentanoate:lipoamide oxidoreductase(decarboxylating and acceptor-2-methylpropanoylating) | (S)-3-Methyl-2-oxopentanoate + H+ + Lipoamide => S-(2-Methylbutanoyl)-dihydrolipoamide + CO2 | cytosol | 1.2.4.4 | k141_1752_29 | -
S-2-methylbutanoyl-CoA enzyme N6-dihydrolipoyllysine | S-(2-Methylbutanoyl)-dihydrolipoamide + CoA <=> 2-Methylbutanoyl-CoA + Dihydrolipoamide | cytosol | - | k141_1752_30 | -
2-methylpropanoyl-CoA enzyme N6-dihydrolipoyllysine | Dihydrolipoamide + Isobutyryl-CoA <=> S-(2-Methylpropanoyl)-dihydrolipoamide + CoA + H+ | cytosol | - | k141_1752_30 | -
Alkaline phosphatase | Dihydroxyacetone phosphate + H2O => Dihydroxyacetone + Phosphate | cytosol | - | k141_1982_350 | -
BKDA2 | 3-Methyl-2-oxobutanoate + Lipoamide => S-(2-Methylpropanoyl)-dihydrolipoamide + CO2 | cytosol | - | k141_1752_29 | -
Glycerate kinase | ATP + (R)-Glycerate => 3-Phospho-D-glycerate + ADP + H+ | cytosol | - | k141_83_281 | -
Glycerophosphodiester phosphodiesterase (Glycerophosphocholine) | Sn-Glycero-3-phosphocholine + H2O => Choline + Glycerol 3-phosphate + H+ | extracellular space | - | k141_1685_44 or k141_1982_202 or k141_1982_318 | -
Glycerophosphodiester phosphodiesterase (Glycerophosphoethanolamine) | Glycerophosphoglycerol + H2O => Glycerol 3-phosphate + Glycerol + H+ | extracellular space | - | k141_1685_44 or k141_1982_202 or k141_1982_318 | -
Glycerophosphodiester phosphodiesterase (Glycerophosphoserine) | Glycerophosphoserine + H2O => Glycerol 3-phosphate + H+ + L-Serine | extracellular space | - | k141_1685_44 or k141_1982_202 or k141_1982_318 | -
Glycerophosphodiester phosphodiesterase (Glycerophosphoglycerol) | Glycerophosphoglycerol [extracellular space] + H2O [cytosol] => Glycerol 3-phosphate [cytosol] + Glycerol [cytosol] + H+ [cytosol] | several | - | k141_1685_44 or k141_1982_202 or k141_1982_318 | -
NAD diphosphatase, peroxisomal | H2O + NAD+ <=> AMP + NMN + 2 H+ | cytosol | - | k141_1258_3 | -